One subsystem of iFF708 (Sophlechim/Modelagem-in-silico-de-plataformas-microbianas-em-escala-gen-mica), a genome-scale metabolic model of Saccharomyces cerevisiae S288C: 18 reactions and 9 genes.

- NADPH_C21H30N7O17P3 + dihydrofolate_C19H21N7O6 → NADP(+)_C21H28N7O17P3 + tetrahydrofolate_C19H23N7O6 in the mitochondrion. Dihydrofolate reductase (EC 1.5.1.3), encoded by DFR1.
- ATP_C10H16N5O13P3 + 10-formyltetrahydrofolate_C20H23N7O7 → phosphate_H3O4P + 5-methyltetrahydrofolate_C20H25N7O6 + ADP_C10H15N5O10P2 in the mitochondrion. 5-formyltetrahydrofolate cyclo-ligase (EC 6.3.3.2), no gene assigned.
- 10-formyltetrahydrofolate_C20H23N7O7 + ATP_C10H16N5O13P3 → phosphate_H3O4P + 5-methyltetrahydrofolate_C20H25N7O6 + ADP_C10H15N5O10P2 in the cytosol. 5-formyltetrahydrofolate cyclo-ligase (EC 6.3.3.2), no gene assigned.
- L-glutamate_C5H9NO4 + ATP_C10H16N5O13P3 + tetrahydrofolate_C19H23N7O6 ⇌ phosphate_H3O4P + tetrahydrofolyl-(Glu)n_C24H30N8O9 + ADP_C10H15N5O10P2 in the cytosol. Folylpolyglutamate synthase (EC 6.3.2.17), encoded by MET7.
- L-glutamate_C5H9NO4 + ATP_C10H16N5O13P3 + tetrahydrofolate_C19H23N7O6 ⇌ phosphate_H3O4P + tetrahydrofolyl-(Glu)n_C24H30N8O9 + ADP_C10H15N5O10P2 in the cytosol. Probable folylpolyglutamate synthase (EC 6.3.2.17), encoded by RMA1.
- L-glutamate_C5H9NO4 + ATP_C10H16N5O13P3 + tetrahydrofolate_C19H23N7O6 ⇌ phosphate_H3O4P + tetrahydrofolyl-(Glu)n_C24H30N8O9 + ADP_C10H15N5O10P2 in the cytosol. Folylpolyglutamate synthase (EC 6.3.2.17), encoded by FOL3.
- chorismate_C10H10O6 + L-glutamine_C5H10N2O3 → L-glutamate_C5H9NO4 + 4-amino-4-deoxychorismate_C10H11NO5 in the cytosol. Aminodeoxychorismate synthase (EC 2.6.1.85), encoded by ABZ1.
- 4-amino-4-deoxychorismate_C10H11NO5 → pyruvate_C3H4O3 + 4-aminobenzoate_C7H7NO2 in the cytosol. Aminodeoxychorismate lyase (EC 4.-.-.-), no gene assigned.
- (2-amino-4-hydroxy-7,8-dihydropteridin-6-yl)methyl trihydrogen diphosphate_C7H11N5O8P2 + 4-aminobenzoate_C7H7NO2 → dihydropteroate_C14H14N6O3 + diphosphate_H4O7P2 in the cytosol. Dihydropteroate synthase (EC 2.5.1.15), encoded by FOL1.
- dihydropteroate_C14H14N6O3 + L-glutamate_C5H9NO4 + ATP_C10H16N5O13P3 → phosphate_H3O4P + ADP_C10H15N5O10P2 + dihydrofolate_C19H21N7O6 in the cytosol. Dihydrofolate synthase (EC 6.3.2.12), no gene assigned.
- NADPH_C21H30N7O17P3 + dihydrofolate_C19H21N7O6 → NADP(+)_C21H28N7O17P3 + tetrahydrofolate_C19H23N7O6 in the cytosol. Dihydrofolate reductase (EC 1.5.1.3), encoded by DFR1.
- 2-amino-6-(hydroxymethyl)-7,8-dihydropteridin-4-ol_C7H9N5O2 + 4-aminobenzoate_C7H7NO2 → dihydropteroate_C14H14N6O3 in the cytosol. Dihydropteroate synthase (EC 2.5.1.15), encoded by FOL1.
- GTP_C10H16N5O14P3 → 7,8-dihydroneopterin 3'-triphosphate_C9H16N5O13P3 + formate_CH2O2 in the cytosol. GTP cyclohydrolase 1 (EC 3.5.4.16), encoded by FOL2.
- 7,8-dihydroneopterin 3'-triphosphate_C9H16N5O13P3 → 3 phosphate_H3O4P + 7,8-dihydroneopterin_C9H13N5O4 in the cytosol. Alkaline phosphatase (EC 3.1.3.1), encoded by PHO8.
- 7,8-dihydroneopterin_C9H13N5O4 → 2-amino-6-(hydroxymethyl)-7,8-dihydropteridin-4-ol_C7H9N5O2 + glycolaldehyde_C2H4O2 in the cytosol. Dihydroneopterin aldolase (EC 4.1.2.25), encoded by FOL1.
- 2-amino-6-(hydroxymethyl)-7,8-dihydropteridin-4-ol_C7H9N5O2 + ATP_C10H16N5O13P3 → (2-amino-4-hydroxy-7,8-dihydropteridin-6-yl)methyl trihydrogen diphosphate_C7H11N5O8P2 + AMP_C10H14N5O7P in the cytosol. 2-amino-4-hydroxy-6-hydroxymethyldihydropteridine pyrophosphokinase (EC 2.7.6.3), encoded by FOL1.
- 7,8-dihydroneopterin 3'-triphosphate_C9H16N5O13P3 → 7,8-dihydroneopterin 3'-phosphate_C9H14N5O7P + diphosphate_H4O7P2 in the cytosol. Dihydroneopterin triphosphate pyrophosphorylase (EC 3.6.1.-), no gene assigned.
- 7,8-dihydroneopterin 3'-phosphate_C9H14N5O7P → phosphate_H3O4P + 7,8-dihydroneopterin_C9H13N5O4 in the cytosol. ATPase GET3 (EC 3.6.3.16), encoded by GET3.

Subsystem: Folate metabolism